Terpenoid backbone biosynthesis in Lacticaseibacillus rhamnosus
Subsystem of Lactobacillus rhamnosus strain Lrh30 (Tjmoutinho/Lactobacillus), a genome-scale metabolic model of Lacticaseibacillus rhamnosus. It holds 9 reactions and 11 genes.
The model file names no subsystems; reactions are grouped by the subsystem or pathway that their identifiers have in BiGG, VMH, KEGG or MetaCyc, so a group may be only a fragment of its pathway.

1. ATP:(R)-mevalonate 5-phosphotransferase (rxn01607_c), EC 2.7.1.36
   ATP + Mevalonic acid <-> ADP + H+ + 5-phosphomevalonate  (cytosol)
   Genes: 47715_._156_._peg_._2750 or 47715_._156_._peg_._2968

2. ATP:(R)-5-phosphomevalonate phosphotransferase (rxn02322_c), EC 2.7.4.2
   ATP + H+ + 5-phosphomevalonate <-> ADP + 5-diphosphomevalonate  (cytosol)
   Genes: 47715_._156_._peg_._175

3. ATP:(R)-5-diphosphomevalonate carboxy-lyase (adding ATP; isopentenyl-diphosphate-forming) (rxn00829_c), EC 4.1.1.33
   ATP + 5-diphosphomevalonate -> ADP + Phosphate + CO2 + Isopentenyldiphosphate  (cytosol)
   Genes: 47715_._156_._peg_._2751

4. trans,trans-Farnesyl-diphosphate:isopentenyl-diphosphate farnesyltranstransferase (rxn01486_c), EC 2.5.1.29
   Isopentenyldiphosphate + Farnesyldiphosphate -> PPi + H+ + Geranylgeranyl diphosphate  (cytosol)
   Genes: (47715_._156_._peg_._404 or 47715_._156_._peg_._945) or 47715_._156_._peg_._403

5. Isopentenyl-diphosphate delta3-delta2-isomerase (rxn00830_c), EC 5.3.3.2
   Isopentenyldiphosphate <-> DMAPP  (cytosol)
   Genes: 47715_._156_._peg_._2752

6. Dimethylallyl-diphosphate:isopentenyl-diphosphate (rxn01213_c), EC 2.5.1.1
   Isopentenyldiphosphate + DMAPP -> PPi + H+ + Geranyldiphosphate  (cytosol)
   Genes: 47715_._156_._peg_._2197

7. Geranyl-diphosphate:isopentenyl-diphosphate geranyltrans-transferase (rxn01466_c), EC 2.5.1.10
   Isopentenyldiphosphate + Geranyldiphosphate -> PPi + H+ + Farnesyldiphosphate  (cytosol)
   Genes: 47715_._156_._peg_._2197 or 47715_._156_._peg_._2197

8. Undecaprenyl diphosphate synthase (rxn09345_c), EC 2.5.1.31
   8 Isopentenyldiphosphate + Farnesyldiphosphate <-> 8 PPi + 8 H+ + Bactoprenyl diphosphate  (cytosol)
   Genes: 47715_._156_._peg_._2242

9. (R)-Mevalonate:NAD+ oxidoreductase (CoA-acetylating) (rxn01500_c), EC 1.1.1.88
   2 NAD + CoA + Mevalonic acid <-> 2 NADH + 2 H+ + HMG-CoA  (cytosol)
   Genes: 47715_._156_._peg_._2475

Genes: 47715_._156_._peg_._404, 47715_._156_._peg_._945, 47715_._156_._peg_._403, 47715_._156_._peg_._2752, 47715_._156_._peg_._2751, 47715_._156_._peg_._2750, 47715_._156_._peg_._2968, 47715_._156_._peg_._2475, 47715_._156_._peg_._2197, 47715_._156_._peg_._175, 47715_._156_._peg_._2242